One subsystem of SRR9220393.asm1 (Gibbons-Lab/2021_microbiome_course_data), a genome-scale metabolic model of an organism or community that the file does not name: 44 reactions and 20 genes.
The model file names no subsystems; reactions are grouped by the subsystem or pathway that their identifiers have in BiGG, VMH, KEGG or MetaCyc, so a group may be only a fragment of its pathway.

- 2 methylbutyraldehyde + H2O + NAD+ <-> 2 methyl butanoic acid + 2 H+ + NADH in the cytosol. 2 methylbutanal dehydrogenase acid forming, no gene assigned.
- (S)-2-Acetolactate + Thiamine diphosphate <-> Hydroxy ethyl Thiamin diphosphate + Pyruvate in the cytosol. Acetolactate synthase (EC 2.2.1.6), encoded by k141_81_4.
- O-Acetyl-L-serine + Reduced thioredoxin + Thiosulfate -> Acetate + L-Cysteine + Sulfite + Oxidized thioredoxin + H+ in the cytosol. O3-Acetyl-L-serine acetate-lyase (adding hydrogen sulfide), encoded by k141_239_12.
- 2-Oxoglutarate + L-Cysteine -> L-Glutamate + Mercaptopyruvate in the cytosol. Aspartate transaminase, encoded by k141_101_103.
- Ala L glu L + H2O <-> L-Alanine + L-Glutamate in the cytosol. Aminopeptidase, encoded by k141_122_10.
- L-Alanine + H2O + NAD+ -> H+ + NADH + Ammonium + Pyruvate in the cytosol. L-alanine dehydrogenase (EC 1.4.1.1), encoded by k141_127_9.
- Ala-Gln + H2O <-> L-Alanine + L-Glutamine in the cytosol. Aminopeptidase, encoded by k141_122_10.
- Ala L asp L + H2O <-> L-Alanine + L-Aspartate in the cytosol. Aminopeptidase, encoded by k141_122_10.
- H2O + H+ + Met L ala L C8H16N2O3S <-> L-Alanine + L-Methionine in the cytosol. Aminopeptidase, encoded by k141_122_10.
- Ala-L-Thr-L + H2O <-> L-Alanine + L-Threonine in the cytosol. Aminopeptidase, encoded by k141_122_10.
- L-alanylglycine + H2O <-> L-Alanine + Glycine in the cytosol. Aminopeptidase, encoded by k141_122_10.
- Ala-Leu + H2O <-> L-Alanine + L-Leucine in the cytosol. Aminopeptidase, encoded by k141_122_10.
- Ala-His + H2O <-> L-Alanine + L-Histidine in the cytosol. Aminopeptidase, encoded by k141_122_10.
- Gly-Leu + H2O <-> Glycine + L-Leucine + H+ in the cytosol. Gly-Leu aminopeptidase, encoded by k141_122_10.
- Gly asn L + H2O <-> L-Asparagine + Glycine in the cytosol. Aminopeptidase, encoded by k141_122_10.
- Gly asp L + H2O <-> L-Aspartate + Glycine in the cytosol. Aminopeptidase, encoded by k141_122_10.
- Gly-Gln + H2O <-> L-Glutamine + Glycine in the cytosol. Aminopeptidase, encoded by k141_122_10.
- 2 ATP + L-Glutamine + H2O + Bicarbonate -> 2 ADP + Carbamoyl phosphate + L-Glutamate + 2 H+ + Phosphate in the cytosol. Carbamoyl-phosphate synthase (glutamine-hydrolysing), encoded by k141_259_78 and k141_259_79.
- Carbamoyl phosphate + Ornithine <-> L-Citrulline + H+ + Phosphate in the cytosol. Ornithine carbamoyltransferase, encoded by k141_13_15.
- Gly glu L + H2O <-> L-Glutamate + Glycine in the cytosol. Aminopeptidase, encoded by k141_122_10.
- Gly-Met + H2O <-> Glycine + L-Methionine in the cytosol. Aminopeptidase, encoded by k141_122_10.
- Gly-Cys + H2O <-> L-Cysteine + Glycine + H+ in the cytosol. Gly-Cys aminopeptidase, encoded by k141_122_10.
- Gly-Phe + H2O <-> Glycine + L-Phenylalanine + H+ in the cytosol. Gly-Phe aminopeptidase, encoded by k141_122_10.
- Gly-Tyr + H2O <-> Glycine + L-Tyrosine + H+ in the cytosol. Gly-Try aminopeptidase, encoded by k141_122_10.
- O-Phospho-L-serine + L-Threonine -> L-Serine + L-Threonine O-3-phosphate in the cytosol. Threonine phosphotransferase, encoded by k141_130_56.
- Gly pro L C7H12N2O3 + H2O -> Glycine + H+ + L-Proline in the cytosol. Aminopeptidase, encoded by k141_122_10.
- NADP+ + L-Proline -> 1-Pyrroline-5-carboxylate + 2 H+ + NADPH in the cytosol. Proline oxidase (L-proline, NADP) (EC 1.5.1.2), encoded by k141_199_121.
- H2O + Proline-histidine-glutamine tripeptide -> L-Glutamate + L-Histidine + L-Proline in the cytosol. Aminopeptidase, encoded by k141_122_10.
- H2O + Lysine-glutamine-glycine tripeptide -> L-Glutamate + Glycine + L-Lysine in the cytosol. Aminopeptidase, encoded by k141_122_10.
- Glycine-glycine-glutamine tripeptide + H2O -> L-Glutamine + 2 Glycine in the cytosol. Aminopeptidase, encoded by k141_122_10.
- H2O + Serine-glutamine-glycine tripeptide -> L-Glutamate + Glycine + L-Serine in the cytosol. Aminopeptidase, encoded by k141_122_10.
- 4-Phospho-L-aspartate + NADPH + H+ <-> L-Aspartate 4-semialdehyde + NADP+ + Phosphate in the cytosol. Aspartate-semialdehyde dehydrogenase, encoded by k141_101_134.
- O-Acetyl-L-serine + L-Homocysteine -> Acetate + L-Cystathionine + H+ in the cytosol. Cystathionine gamma-lyase, encoded by k141_4_43.
- 2-Dehydro-3-deoxy-D-arabino-heptonate 7-phosphate -> 3-Dehydroquinate + Phosphate in the cytosol. 3-dehydroquinate synthase, encoded by k141_130_46.
- Acetyl-CoA + 2-Oxoglutarate + H2O + 2 H+ -> CoA + 2 Hydroxybutane 1 2 4 tricarboxylate C7H7O7 in the cytosol. Homocitrate synthase, encoded by k141_259_36.
- L-Histidinol + NAD+ -> H+ + L-Histidinal + NADH in the cytosol. L-Histidinol NAD oxidoreductase, encoded by k141_174_71.
- H2O + L-Histidinal + NAD+ -> 2 H+ + L-Histidine + NADH in the cytosol. L-Histidinal NAD oxidoreductase, encoded by k141_174_71.
- S-Adenosyl-L-homocysteine + H+ + 5 Methyltetrahydropteroyltri L glutamate C25H36N8O12 <-> S-Adenosyl-L-methionine + Tetrahydropteroyltri L glutamate C24H34N8O12 in the cytosol. 5-methyltetrahydropteroyltriglutamate methyltransferase, encoded by k141_81_61.
- H2O + 1-(5-Phosphoribosyl)-ATP -> Diphosphate + 1-(5-Phosphoribosyl)-AMP + H+ in the cytosol. Phosphoribosyl-ATP pyrophosphatase, encoded by k141_174_65.
- Phosphoenolpyruvate + Shikimate 5-phosphate <-> 5-O-(1-Carboxyvinyl)-3-phosphoshikimate + Phosphate in the cytosol. 3-phosphoshikimate 1-carboxyvinyltransferase, encoded by k141_42_1.
- 2-Methylbutanoyl-CoA + Phosphate -> 2 methylbutanoyl p + CoA in the cytosol. 2 oxobutanoyl coa phosphotransacetylation, encoded by k141_101_110.
- 2 methylbutanoyl p + ADP -> 2 methyl butanoic acid + ATP in the cytosol. 2 methylbutanoyl p acyl kinase, encoded by k141_101_109.
- L-Glutamate 5-semialdehyde + H2O + NAD+ -> L-Glutamate + 2 H+ + NADH in the cytosol. PUTA3 (EC 1.2.1.88, 1.5.1.12), encoded by k141_199_121.
- L-Homoserine + O-Phospho-L-serine -> O-Phospho-L-homoserine + L-Serine in the cytosol. Phosphoserine:homoserine phosphotransferase, encoded by k141_130_56.

Subsystem: Amino Acid Metabolism